One subsystem of mergedModel (LewisLabUCSD/celegans_reconciliation), a genome-scale metabolic model of Caenorhabditis elegans: 47 reactions and 32 genes.

1. mannosyl-oligosaccharide glucosidase
   H2O + (alpha-D-Glucosyl)3-(alpha-D-mannosyl)8-beta-D-mannosyl-diacetylchitobiosyl-L-asparagine (protein) => glc2Man9GlcNac2Asn + Beta-D-glucose  (mitochondrion)
   Genes: mogs-1
   Note: Synonyms: Glc       3     Man       9     NAc       2      oligosaccharide glucosidase,                          trimming glucosidase I
proteins: MONOMER909-1970
citations:

2. mannosyl-oligosaccharide glucosidase
   H2O + (alpha-D-Glucosyl)3-(alpha-D-mannosyl)8-beta-D-mannosyl-diacetylchitobiosyl-L-asparagine (protein) => glc2Man9GlcNac2Asn + Beta-D-glucose  (nucleus)
   Genes: mogs-1
   Note: Synonyms: Glc       3     Man       9     NAc       2      oligosaccharide glucosidase,                          trimming glucosidase I
proteins: MONOMER909-1970
citations:

3. RXN909 313 c
   MGn + UDP-N-acetyl-D-glucosamine => GnGn + H+ + UDP  (cytosol)
   Genes: gly-20
   Note: Synonyms: none
proteins: C03E10.4
citations:

4. chitobiosyldiphosphodolichol β-mannosyltransferase
   GDP-D-mannose + N,N'-Diacetylchitobiosyldiphosphodolichol => H+ + GDP + mannosyl-(N-acetylglucosaminyl)2-diphosphodolichol  (mitochondrion)
   Genes: algn-1
   Note: Synonyms: none
proteins: T26A5.4
citations:

5. GDP-Man:Man1GlcNAc2-PP-Dol α-1,3-mannosyltransferase
   GDP-D-mannose + mannosyl-(N-acetylglucosaminyl)2-diphosphodolichol => H+ + GDP + (mannosyl)2-(N-acetylglucosaminyl)2-diphosphodolichol  (mitochondrion)
   Genes: algn-2
   Note: Synonyms: none
proteins: F09E5.2
citations:

6. GDP-Man:Man2GlcNAc2-PP-Dol α-1,6-mannosyltransferase
   GDP-D-mannose + (mannosyl)2-(N-acetylglucosaminyl)2-diphosphodolichol => H+ + GDP + (mannosyl)3-(N-acetylglucosaminyl)2-diphosphodolichol  (mitochondrion)
   Genes: algn-2
   Note: Synonyms: none
proteins: F09E5.2
citations:

7. RXN909 291 n
   man5 + UDP-N-acetyl-D-glucosamine => man5Gn + H+ + UDP  (nucleus)
   Genes: gly-14
   Note: Synonyms: none
proteins: M01F1.1
citations:

8. dolichyl-phosphate β-D-mannosyltransferase
   GDP-D-mannose + Dolichol phosphate => GDP + Dolichyl phosphate D-mannose  (nucleus)
   Genes: dpm-1
   Note: Synonyms: Mannosylphosphoryldolichol synthase, Mannosylphosphodolichol synthase, Dolichol-phosphate mannose synthase,                          Dolichol-phosphate mannosyltransferase
proteins: Y66H1A.2
citations:

9. Glycolipid 3-α-mannosyltransferase
   GDP-D-mannose + lipid-linked oligosaccharide => Man(2)GlcNAc(2)-PP-Dol + lipid-linked -alpha(1 -3)-D-mannosyl-D-mannose-oligosaccharide  (mitochondrion)
   Genes: algn-2
   Note: Synonyms: Mannosyltransferase II
proteins: F09E5.2
citations:

10. RXN3O 378 m
   GDP-D-mannose + Man(2)GlcNAc(2)-PP-Dol => Man(3)GlcNAc(2)-PP-Dol + GDP  (mitochondrion)
   Genes: algn-2
   Note: Synonyms: none
proteins: F09E5.2
citations:

11. Glycolipid 3-α-mannosyltransferase
   GDP-D-mannose + lipid-linked oligosaccharide => Man(2)GlcNAc(2)-PP-Dol + lipid-linked -alpha(1 -3)-D-mannosyl-D-mannose-oligosaccharide  (cytosol)
   Genes: algn-2
   Note: Synonyms: Mannosyltransferase II
proteins: F09E5.2
citations:

12. RXN3O 378 c
   GDP-D-mannose + Man(2)GlcNAc(2)-PP-Dol => Man(3)GlcNAc(2)-PP-Dol + GDP  (cytosol)
   Genes: algn-2
   Note: Synonyms: none
proteins: F09E5.2
citations:

13. RXN3O 379 c
   GDP-D-mannose + Man(3)GlcNAc(2)-PP-Dol => Man(4)GlcNAc(2)-PP-Dol + GDP  (cytosol)
   Genes: algn-11
   Note: Synonyms: none
proteins: B0361.8
citations:

14. Glycolipid 2-α-mannosyltransferase
   GDP-D-mannose + Man(4)GlcNAc(2)-PP-Dol => Man(5)GlcNAc(2)-PP-Dol + GDP  (cytosol)
   Genes: algn-11
   Note: Synonyms: none
proteins: B0361.8
citations:

15. RXN3O 291 c
   Man(5)GlcNAc(2)-PP-Dol + Dolichyl phosphate D-mannose => Man(6)GlcNAc(2)-PP-Dol + Dolichol phosphate  (cytosol)
   Genes: algn-3
   Note: Synonyms: none
proteins: K09E4.2
citations:

16. RXN3O 3 c
   Man(6)GlcNAc(2)-PP-Dol + Dolichyl phosphate D-mannose => Man(7)GlcNAc(2)-PP-Dol + Dolichol phosphate  (cytosol)
   Genes: algn-9
   Note: Synonyms: none
proteins: C14A4.3
citations:

17. RXN3O 11 c
   Man(7)GlcNAc(2)-PP-Dol + Dolichyl phosphate D-mannose => Man(8)GlcNAc(2)-PP-Dol + Dolichol phosphate  (cytosol)
   Genes: algn-12
   Note: Synonyms: none
proteins: ZC513.5
citations:

18. dolichyl-phosphate β-glucosyltransferase
   UDPglucose + Dolichol phosphate => UDP + dolichyl -beta-D-glucosyl phosphate  (cytosol)
   Genes: algn-5
   Note: Synonyms: none
proteins: H43I07.3
citations:

19. RXN3O 413 c
   Glc(2)Man(9)GlcNac(2)-PP-Dol + dolichyl -beta-D-glucosyl phosphate => Glc(3)Man(9)GlcNAc(2)-PP-Dol + Dolichol phosphate  (cytosol)
   Genes: algn-10
   Note: Synonyms: none
proteins: T24D1.4
citations:

20. Dolichyl-diphosphooligosaccharide--protein glycosyltransferase
   Glc(3)Man(9)GlcNAc(2)-PP-Dol + [protein]-L-asparagine <=> H+ + Dolichol phosphate + (alpha-D-Glucosyl)3-(alpha-D-mannosyl)8-beta-D-mannosyl-diacetylchitobiosyl-L-asparagine (protein)  (cytosol)
   Genes: (stt-3) or (ribo-1 and ostb-1 and dad-1 and ZK686.3)
   Note: Synonyms: none
proteins: T12A2.2, T22D1.4, T09A5.11, MONOMER909-2, ZK686.3
citations:

21. dolichyl-phosphate β-D-mannosyltransferase
   GDP-D-mannose + Dolichol phosphate => GDP + Dolichyl phosphate D-mannose  (cytosol)
   Genes: (dpm-3) or (dpm-1)
   Note: Synonyms: Mannosylphosphoryldolichol synthase, Mannosylphosphodolichol synthase, Dolichol-phosphate mannose synthase,                          Dolichol-phosphate mannosyltransferase
proteins: F28D1.11, Y66H1A.2
citations:

22. RXN3O 259 c
   Man(8)GlcNAc(2)-PP-Dol + Dolichyl phosphate D-mannose => Man(9)GlcNAc(2)-PP-Dol + Dolichol phosphate  (cytosol)
   Genes: algn-9
   Note: Synonyms: none
proteins: C14A4.3
citations:

23. RXN3O 411 c
   Man(9)GlcNAc(2)-PP-Dol + dolichyl -beta-D-glucosyl phosphate => Glc(1)Man(9)GlcNAc(2)-PP-Dol + Dolichol phosphate  (cytosol)
   Genes: algn-6
   Note: Synonyms: none
proteins: C08B11.8
citations:

24. RXN3O 412 c
   Glc(1)Man(9)GlcNAc(2)-PP-Dol + dolichyl -beta-D-glucosyl phosphate => Glc(2)Man(9)GlcNac(2)-PP-Dol + Dolichol phosphate  (cytosol)
   Genes: algn-8
   Note: Synonyms: none
proteins: MONOMER909-3448
citations:

25. UDP-N-acetylglucosamine—dolichyl-phosphate                        N-acetylglucosaminephosphotransferase
   UDP-N-acetyl-D-glucosamine + Dolichol phosphate => UMP + N-Acetyl-D-glucosaminyldiphosphodolichol  (cytosol)
   Genes: T08D2.2 or algn-7
   Note: Synonyms: GlcNAc-1-P transferase, N-acetylglucosamine-1-phosphate transferase
proteins: Y60A3A.14
citations:

26. N-acetylglucosaminyldiphosphodolichol                        N-acetylglucosaminyltransferase
   UDP-N-acetyl-D-glucosamine + N-Acetyl-D-glucosaminyldiphosphodolichol => H+ + UDP + N,N'-Diacetylchitobiosyldiphosphodolichol  (cytosol)
   Genes: algn-14 or algn-13
   Note: Synonyms: none
proteins: R10D12.12
citations:

27. chitobiosyldiphosphodolichol β-mannosyltransferase
   GDP-D-mannose + N,N'-Diacetylchitobiosyldiphosphodolichol => H+ + GDP + mannosyl-(N-acetylglucosaminyl)2-diphosphodolichol  (cytosol)
   Genes: algn-1
   Note: Synonyms: none
proteins: T26A5.4
citations:

28. GDP-Man:Man1GlcNAc2-PP-Dol α-1,3-mannosyltransferase
   GDP-D-mannose + mannosyl-(N-acetylglucosaminyl)2-diphosphodolichol => H+ + GDP + (mannosyl)2-(N-acetylglucosaminyl)2-diphosphodolichol  (cytosol)
   Genes: algn-2
   Note: Synonyms: none
proteins: F09E5.2
citations:

29. GDP-Man:Man2GlcNAc2-PP-Dol α-1,6-mannosyltransferase
   GDP-D-mannose + (mannosyl)2-(N-acetylglucosaminyl)2-diphosphodolichol => H+ + GDP + (mannosyl)3-(N-acetylglucosaminyl)2-diphosphodolichol  (cytosol)
   Genes: algn-2
   Note: Synonyms: none
proteins: F09E5.2
citations:

30. GDP-Man:Man3GlcNAc2-PP-Dol α-1,2-mannosyltransferase
   GDP-D-mannose + (mannosyl)3-(N-acetylglucosaminyl)2-diphosphodolichol => 2 H+ + 2 GDP + (mannosyl)5-(N-acetylglucosaminyl)2-diphosphodolichol  (cytosol)
   Genes: algn-11
   Note: Synonyms: none
proteins: B0361.8
citations:

31. Dol-P-Man:Man5GlcNAc2                       -PP-Dol α-1,3-mannosyltransferase
   Dolichyl phosphate D-mannose + (mannosyl)5-(N-acetylglucosaminyl)2-diphosphodolichol => H+ + Dolichol phosphate + (mannosyl)6-(N-acetylglucosaminyl)2-diphosphodolichol  (cytosol)
   Note: Synonyms: none
citations:

32. Dol-P-Man:Man6GlcNAc2                       -PP-Dol α-1,2-mannosyltransferase
   Dolichyl phosphate D-mannose + (mannosyl)6-(N-acetylglucosaminyl)2-diphosphodolichol => H+ + Dolichol phosphate + (mannosyl)7-(N-acetylglucosaminyl)2-diphosphodolichol  (cytosol)
   Genes: algn-9
   Note: Synonyms: none
proteins: C14A4.3
citations:

33. Dol-P-Man:Man7GlcNAc2                       -PP-Dol α-1,6-mannosyltransferase
   Dolichyl phosphate D-mannose + (mannosyl)7-(N-acetylglucosaminyl)2-diphosphodolichol => H+ + Dolichol phosphate + (mannosyl)8-(N-acetylglucosaminyl)2-diphosphodolichol  (cytosol)
   Genes: algn-12
   Note: Synonyms: none
proteins: ZC513.5
citations:

34. Dol-P-Man:Man8GlcNAc2                       -PP-Dol α-1,2-mannosyltransferase
   Dolichyl phosphate D-mannose + (mannosyl)8-(N-acetylglucosaminyl)2-diphosphodolichol => H+ + Dolichol phosphate + (mannosyl)9-(N-acetylglucosaminyl)2-diphosphodolichol  (cytosol)
   Genes: algn-9
   Note: Synonyms: none
proteins: C14A4.3
citations:

35. Dol-P-Glc:Man9GlcNAc2                       -PP-Dol α-1,3-glucosyltransferase
   (mannosyl)9-(N-acetylglucosaminyl)2-diphosphodolichol + dolichyl -beta-D-glucosyl phosphate => H+ + Dolichol phosphate + glucosyl-(mannosyl)9-(N-acetylglucosaminyl)2-diphosphodolichol  (cytosol)
   Genes: algn-6
   Note: Synonyms: dolichyl pyrophosphate Man9GlcNAc2 alpha-1,3-glucosyltransferase, dolichyl-P-Glc:Man9GlcNAc2-PP-dolichyl                          glucosyltransferase
proteins: C08B11.8
citations:

36. Dol-P-Glc:Glc1Man9GlcNAc2-PP-Dol                        α-1,3-glucosyltransferase
   glucosyl-(mannosyl)9-(N-acetylglucosaminyl)2-diphosphodolichol + dolichyl -beta-D-glucosyl phosphate => H+ + Dolichol phosphate + (glucosyl)2(mannosyl)9-(N-acetylglucosaminyl)2-diphosphodolichol  (cytosol)
   Note: Synonyms: dolichyl pyrophosphate Glc1Man9GlcNAc2 alpha-1,3-glucosyltransferase, dolichyl-P-Glc:Glc1Man9GlcNAc2-PP-dolichyl                          glucosyltransferase
citations:

37. Dol-P-Glc:Glc2Man9GlcNAc2-PP-Dolα-1,2-glucosyltransferase
   dolichyl -beta-D-glucosyl phosphate + (glucosyl)2(mannosyl)9-(N-acetylglucosaminyl)2-diphosphodolichol => H+ + Dolichol phosphate + oligosaccharide-diphosphodolichol  (cytosol)
   Note: Synonyms: dolichyl-phosphate-glucose-glycolipid alpha-glucosyltransferase
citations:

38. RXN909 341 c
   GDP-D-mannose + mannosyl-(N-acetylglucosaminyl)2-diphosphodolichol => Man(2)GlcNAc(2)-PP-Dol + GDP  (cytosol)
   Note: Synonyms: none
citations:

39. mannosyl-oligosaccharide glucosidase
   H2O + (alpha-D-Glucosyl)3-(alpha-D-mannosyl)8-beta-D-mannosyl-diacetylchitobiosyl-L-asparagine (protein) => glc2Man9GlcNac2Asn + Beta-D-glucose  (cytosol)
   Genes: mogs-1
   Note: Synonyms: Glc       3     Man       9     NAc       2      oligosaccharide glucosidase,                          trimming glucosidase I
proteins: MONOMER909-1970
citations:

40. RXN909 282 c
   glc2Man9GlcNac2Asn + H2O => glc1Man9GlcNac2Asn + Beta-D-glucose  (cytosol)
   Genes: (aagr-3) or (aagr-4)
   Note: Synonyms: none
proteins: MONOMER909-1374, F52D1.1
citations:

41. RXN909 281 c
   glc1Man9GlcNac2Asn + H2O => man9GlcNac2Asn + Beta-D-glucose  (cytosol)
   Genes: (aagr-4) or (aagr-3)
   Note: Synonyms: none
proteins: F52D1.1, MONOMER909-1374
citations:

42. RXN909 283 c
   H2O + man9GlcNac2Asn => man8GlcNac2Asn + D-Mannose  (cytosol)
   Genes: (mans-3) or (mans-4) or (mans-1)
   Note: Synonyms: none
proteins: T03G11.4, ZC410.3, D2030.1
citations:

43. RXN909 284 c
   man8GlcNac2Asn + H2O => man7GlcNac2Asn + D-Mannose  (cytosol)
   Genes: (mans-3) or (mans-4) or (mans-1)
   Note: Synonyms: none
proteins: T03G11.4, ZC410.3, D2030.1
citations:

44. RXN909 285 c
   H2O + man7GlcNac2Asn => man6GlcNac2Asn + D-Mannose  (cytosol)
   Genes: (mans-3) or (mans-4) or (mans-1)
   Note: Synonyms: none
proteins: T03G11.4, ZC410.3, D2030.1
citations:

45. RXN909 286 c
   man6GlcNac2Asn + H2O => man5 + D-Mannose  (cytosol)
   Note: Synonyms: none
citations:

46. mannosyl-oligosaccharide 1,3-1,6-α-mannosidase
   2 H2O + man5 => MM + 2 D-Mannose  (cytosol)
   Genes: aman-2
   Note: Synonyms: mannosidase II, exo-1,3-1,6-alpha-mannosidase, alpha-D-mannosidase II, alpha-mannosidase II,                              alpha1-3,6-mannosidase, GlcNAc transferase I-dependent alpha1,3[alpha1,6]mannosidase, Golgi alpha-mannosidase II, ManII,                          1,3(1,6)-alpha-D-mannosidase, 1,3-(1,6-)mannosyl-oligosaccharide alpha-D-mannohydrolase
proteins: MONOMER909-1268
citations:

47. RXN909 291 c
   man5 + UDP-N-acetyl-D-glucosamine => man5Gn + H+ + UDP  (cytosol)
   Genes: (gly-14) or (gly-12) or (gly-13)
   Note: Synonyms: none
proteins: M01F1.1, F48E3.1, B0416.6
citations:

Subsystem: N-glycan biosynthesis